RA9 (SystemsBioinformatics/pub-data): stellatic acid biosynthesis
Organism: Pseudomonas putida KT2440
3 reactions and 1 gene.

- dimethylallyl diphosphate + isopentenyl diphosphate ⇌ geranyl diphosphate + diphosphate in the system. dimethylallyltranstransferase;geranyl diphosphate synthase;geranylpyrophosphate synthase;geranyl pyrophosphate synthase;dimethylallyltransferase (EC 2.5.1.1), encoded by PP_0528.
- isopentenyl diphosphate + geranyl diphosphate → (2E,6E)-farnesyl diphosphate + diphosphate in the system. omega,E,E-farnesyl diphosphate synthase;farnesyl pyrophosphate synthase (EC 2.5.1.10), encoded by PP_0528.
- isopentenyl diphosphate + (2E,6E)-farnesyl diphosphate → geranylgeranyl diphosphate + diphosphate in the system. geranylgeranyl diohosphate synthase;geranylgeranyl diphosphate synthase;farnesyltranstransferase;geranylgeranyl pyrophosphate synthase;omega,E,E,E-geranyl-geranyl diphosphate synthase;fusicoccadiene synthase (EC 2.5.1.29), encoded by PP_0528.